One subsystem of Gut microbiome atlas model msp_0903, a genome-scale metabolic model of Oscillibacter sp. 57 20 (metagenomic species pangenome msp_0903): 6 reactions.
The model file names no subsystems; reactions are grouped by the subsystem or pathway that their identifiers have in BiGG, VMH, KEGG or MetaCyc, so a group may be only a fragment of its pathway.

- ATP + Pyridoxal -> ADP + Pyridoxal phosphate in the cytosol. ATP:pyridoxal 5'-phosphotransferase (EC 2.7.1.35), no gene assigned.
- NADPH + H+ + Pyridoxal -> NADP + Pyridoxol in the cytosol. Pyridoxine:NADP+ 4-oxidoreductase (EC 1.1.1.65), no gene assigned.
- ATP + Pyridoxol -> ADP + Pyridoxine phosphate in the cytosol. ATP:pyridoxal 5'-phosphotransferase (EC 2.7.1.35), no gene assigned.
- ATP + PM -> ADP + Pyridoxamine phosphate in the cytosol. ATP:pyridoxal 5'-phosphotransferase (EC 2.7.1.35), no gene assigned.
- 2-Oxoglutarate + 4-(Phosphonooxy)-threonine <-> L-Glutamate + 2-Oxo-3-hydroxy-4-phosphobutanoate in the cytosol. O-Phospho-4-hydroxy-L-threonine:2-oxoglutarate aminotransferase (EC 2.6.1.52), no gene assigned.
- H2O + 4-(Phosphonooxy)-threonine -> Phosphate + H+ + 4-Hydroxy-L-threonine in the cytosol. O-Phospho-4-hydroxy-L-threonine phospho-lyase (adding water) (EC 4.2.3.1), no gene assigned.

Subsystem: Vitamin B6 metabolism